superpathway of chorismate metabolism in uncultured Roseburia sp.
Subsystem of 512314.0 (lanl/friendlyNets), a genome-scale metabolic model of uncultured Roseburia sp.. It holds 3 reactions and 1 gene.
The model file names no subsystems; reactions are grouped by the subsystem or pathway that their identifiers have in BiGG, VMH, KEGG or MetaCyc, so a group may be only a fragment of its pathway.

1. GTP 7,8-8,9-dihydrolase (rxn00299_c0), EC 3.5.4.16
   H2O + GTP => Formate + H+ + 7,8-Dihydroneopterin 3'-triphosphate  (cytosol)
   Genes: SCI15381.1

2. 1,4-dihydroxy-2-naphthoate octaprenyltransferase (rxn08333_c0), EC 2.5.1.74
   1-4-Dihydroxy-2-naphthoate + Farnesylfarnesylgeraniol => CO2 + PPi + 2-Demethylmenaquinol 8  (cytosol)

3. 5-demethylubiquinone-8 methyltransferase (rxn40674_c0), EC 2.1.1.64
   S-Adenosyl-L-methionine + 2-Octaprenyl-3-methyl-5-hydroxy-6-methoxy-1,4-benzoquinone => S-Adenosyl-homocysteine + H+ + Ubiquinol-8  (cytosol)